Butanoate metabolism in an organism or community that the file does not name
Subsystem of DSM27147_S345.asm1 (Gibbons-Lab/2023_cdiff_venturelli), a genome-scale metabolic model of an organism or community that the file does not name. It holds 19 reactions and 23 genes.
The model file names no subsystems; reactions are grouped by the subsystem or pathway that their identifiers have in BiGG, VMH, KEGG or MetaCyc, so a group may be only a fragment of its pathway.

1. AAAN
   Acetaldehyde + Acetyl-CoA + H+ + NADH <=> S-acetoin + CoA + NAD+  (cytosol)
   Genes: DSM27147_S345_k141_107_18 and DSM27147_S345_k141_107_19 and DSM27147_S345_k141_107_20 and DSM27147_S345_k141_107_21

2. 3-HYDROXYBUTYRATE-DEHYDROGENASE-RXN (BDH), EC 1.1.1.30
   (R)-3-Hydroxybutanoate + NAD+ <=> Acetoacetate + H+ + NADH  (cytosol)
   Genes: DSM27147_S345_k141_159_42
   Rhea 20521, 20522; KEGG R01361; MetaNetX MNXR96232

3. Butyrate kinase (BUTKr), EC 2.7.2.7
   ATP + Butyrate (n-C4:0) <=> ADP + Butanoyl phosphate  (cytosol)
   Genes: DSM27147_S345_k141_148_35 or DSM27147_S345_k141_153_4 or DSM27147_S345_k141_230_187
   MetaNetX MNXR96349

4. Phosphate butyryltransferase (PBUTT), EC 2.3.1.19
   Butanoyl-CoA + Phosphate <=> Butanoyl phosphate + CoA  (cytosol)
   Genes: DSM27147_S345_k141_153_3 or DSM27147_S345_k141_168_54 or DSM27147_S345_k141_230_188
   Rhea 20892, 20893; KEGG R01174; MetaNetX MNXR102390

5. GCCL
   Glutaconyl-CoA => CO2 + Crotonyl-CoA  (cytosol)

6. VACOAI_2
   4 H+ + Vinylacetyl-CoA <=> Crotonyl-CoA  (cytosol)
   Genes: DSM27147_S345_k141_148_73

7. 3-Hydroxybutanoyl-CoA:NADP+ oxidoreductase (HBCO_nadp), EC 1.1.1.157, 1.1.1.35
   Acetoacetyl-CoA + H+ + NADPH <=> (S)-3-Hydroxybutanoyl-CoA + NADP+  (cytosol)
   Genes: DSM27147_S345_k141_272_46
   Rhea 16197, 16198; KEGG R01976; MetaNetX MNXR100565

8. HCO3 equilibration reaction (HCO3E), EC 4.2.1.1
   CO2 + H2O <=> H+ + Bicarbonate  (cytosol)
   Genes: DSM27147_S345_k141_269_76 (can also be spontaneous)
   Rhea 10748, 10749; KEGG R00132, R10092; MetaNetX MNXR100482

9. SSAH
   2 H+ + NADH + Succinic semialdehyde <=> 4-hydroxybutyrate + NAD+  (cytosol)
   Genes: DSM27147_S345_k141_148_76

10. A4HBCT
   Acetyl-CoA + 4-hydroxybutyrate => 4-Hydroxybutanoyl-CoA + Acetate + H+  (cytosol)
   Genes: DSM27147_S345_k141_148_75

11. 4-hydroxybutanoyl-CoA dehydratase (4HBCOAH)
   4-Hydroxybutanoyl-CoA => H2O + Vinylacetyl-CoA  (cytosol)
   Genes: DSM27147_S345_k141_148_73
   KEGG R05337; MetaNetX MNXR95008

12. T2ECR
   Crotonoyl-CoA + H+ + NADPH => Butanoyl-CoA + NADP+  (cytosol)
   Genes: DSM27147_S345_k141_160_7 or DSM27147_S345_k141_272_50

13. BNOCA
   Butanoyl-CoA + H+ + NADPH => Butanal + CoA + NADP+  (cytosol)
   Genes: DSM27147_S345_k141_160_39 or DSM27147_S345_k141_204_33

14. Butanol synthase (BTS), EC 1.1.1.-
   Butanal + H+ + NADH <=> 1-Butanol + NAD+  (cytosol)
   Genes: DSM27147_S345_k141_12_81 or DSM27147_S345_k141_160_39 or DSM27147_S345_k141_204_33
   Rhea 33199, 33200; KEGG R03544; MetaNetX MNXR95728

15. Butanol synthase (NADPH) (BTS_nadph), EC 1.1.1.-, 1.1.1.1, 1.1.1.188, 1.1.1.2, 1.1.1.21
   Butanal + H+ + NADPH => 1-Butanol + NADP+  (cytosol)
   Genes: DSM27147_S345_k141_160_39 or DSM27147_S345_k141_34_110
   KEGG R03545; MetaNetX MNXR95729

16. Butyryl-coA reductase (NADH) (BTCOARx), EC 1.2.1.10, 1.2.1.57, 1.2.1.87
   Butanoyl-CoA + H+ + NADH => Butanal + CoA + NAD+  (cytosol)
   Genes: DSM27147_S345_k141_160_39 or DSM27147_S345_k141_204_33
   Rhea 22968, 22969; KEGG R01172; MetaNetX MNXR96320

17. Acetoin dehydrogenase (ACTD), EC 1.1.1.303
   R Acetoin + NAD+ => Diacetyl + H+ + NADH  (cytosol)
   Rhea 22900, 22901; KEGG R02855; MetaNetX MNXR95419

18. ACTD_1
   Diacetyl + NADH + H+ => R Acetoin + NAD+  (cytosol)
   Genes: DSM27147_S345_k141_242_53

19. SAOR
   Diacetyl + NADH + H+ => S-acetoin + NAD+  (cytosol)
   Genes: DSM27147_S345_k141_242_53